One subsystem of Path2Models BMID000000140589, a genome-scale metabolic model of Slackia heliotrinireducens (strain ATCC 29202 / DSM 20476 / NCTC 11029 / RHS 1): 1 reaction and 1 gene.
The model assigns no subsystems; reactions are grouped by the KEGG pathway of their KEGG reaction, so a group may be only a fragment of its pathway. Arrows are two-way because the pipeline did not curate directions.

reaction | equation | compartment | EC | gene rule | PMID
(S)-3-Hydroxybutanoyl-CoA:NAD+ oxidoreductase | H(+) + NADH(2-) + acetoacetyl-CoA(4-) <=> (S)-3-hydroxybutanoyl-CoA(4-) + NAD(+) | intracellular | 1.1.1.157, 1.1.1.211, 1.1.1.35 | Shel_02640 | -

Subsystem: Lysine degradation